One subsystem of EMBL GEMs Weissella cibaria CH2, a genome-scale metabolic model of Weissella cibaria CH2: 3 reactions and 2 genes.
The model file names no subsystems; reactions are grouped by the subsystem or pathway that their identifiers have in BiGG, VMH, KEGG or MetaCyc, so a group may be only a fragment of its pathway.

- L-Homoserine + NAD+ <-> L-Aspartate 4-semialdehyde + H+ + NADH in the cytosol. HSDx (EC 1.1.1.3), encoded by WP_060655475.1.
- L-Allo-threonine -> Acetaldehyde + Glycine in the cytosol. L-allo-Threonine Aldolase (EC 4.1.2.5), encoded by WP_043708019.1.
- L-Threonine -> Acetaldehyde + Glycine in the cytosol. Threonine aldolase (EC 4.1.2.5), encoded by WP_043708019.1.

Subsystem: Glycine, serine, alanine, and threonine metabolism